Pathway: Nucleotide metabolism - Desulfobacter hydrogenophilus
KEGG pathway dhg01232
Organism: Desulfobacter hydrogenophilus (Prokaryotes > Bacteria > Thermodesulfobacteriota > Desulfobacter)
The steps and any description are KEGG's general ones. This genome's genes are matched to them by orthology.
Only part of this genome's gene assignments is listed here.
Class: Pathway map

[Guanine ribonucleotide biosynthesis, IMP => GDP,GTP (module M00050, complete in this genome)]
1. IMP => Xanthosine 5'-phosphate. IMP + NAD+ + H2O <=> Xanthosine 5'-phosphate + NADH + H+ (R01130, EC 1.1.1.205). Catalysed by IMP dehydrogenase: guaB (EYB58_16655).
2. Xanthosine 5'-phosphate => GMP. ATP + Xanthosine 5'-phosphate + Ammonia <=> AMP + Diphosphate + GMP (R01230, EC 6.3.5.2). Catalysed by GMP synthase (glutamine-hydrolysing): EYB58_18975, guaA (EYB58_22265). Alternatively: ATP + Xanthosine 5'-phosphate + L-Glutamine + H2O <=> AMP + Diphosphate + GMP + L-Glutamate (R01231, EC 6.3.5.2). Catalysed by GMP synthase (glutamine-hydrolysing): EYB58_18975, guaA.
3. GMP <=> GDP. ATP + GMP <=> ADP + GDP (R00332, EC 2.7.4.8). Catalysed by guanylate kinase: EYB58_01250.
4. GDP <=> GTP. ATP + GDP <=> ADP + GTP (R00330, EC 2.7.4.6). Catalysed by nucleoside-diphosphate kinase: EYB58_13295.

[Pyrimidine ribonucleotide biosynthesis, UMP => UDP/UTP,CDP/CTP (module M00052, complete in this genome)]
1. UMP <=> UDP. ATP + UMP <=> ADP + UDP (R00158, EC 2.7.4.22). Catalysed by uridylate kinase: EYB58_13335.
2. UDP <=> UTP. ATP + UDP <=> ADP + UTP (R00156, EC 2.7.4.6). Catalysed by nucleoside-diphosphate kinase: EYB58_13295.
3. UTP => CTP. ATP + UTP + Ammonia <=> ADP + Orthophosphate + CTP (R00571, EC 6.3.4.2). Catalysed by CTP synthase: EYB58_20660. Alternatively: ATP + UTP + L-Glutamine + H2O <=> ADP + Orthophosphate + CTP + L-Glutamate (R00573, EC 6.3.4.2). Catalysed by CTP synthase: EYB58_20660.
4. CTP <=> CDP. ATP + CDP <=> ADP + CTP (R00570, EC 2.7.4.6). Catalysed by nucleoside-diphosphate kinase: EYB58_13295.

[Adenine ribonucleotide degradation, AMP => Urate (module M00958, complete in this genome)]
1. AMP => IMP. Reaction R00181.
2. IMP => Inosine. IMP + H2O <=> Inosine + Orthophosphate (R01126, EC 3.1.3.5). Catalysed by 5'-nucleotidase: EYB58_10630; 5'/3'-nucleotidase: surE (EYB58_05350); 5'-nucleotidase / UDP-sugar diphosphatase: EYB58_01965.
3. From the substrate of step 1: AMP => Adenosine. AMP + H2O <=> Adenosine + Orthophosphate (R00183, EC 3.1.3.5). Catalysed by 5'-nucleotidase: EYB58_10630; 5'/3'-nucleotidase: surE; 5'-nucleotidase / UDP-sugar diphosphatase: EYB58_01965.
4. Adenosine => Inosine. Adenosine + H2O <=> Inosine + Ammonia (R01560, EC 3.5.4.4). Catalysed by purine-nucleoside/S-methyl-5'-thioadenosine phosphorylase / adenosine deaminase: pgeF (EYB58_14445).
5. Inosine <=> Hypoxanthine. Inosine + Orthophosphate <=> Hypoxanthine + alpha-D-Ribose 1-phosphate (R01863, EC 2.4.2.1). Catalysed by purine-nucleoside phosphorylase: EYB58_02400; purine-nucleoside/S-methyl-5'-thioadenosine phosphorylase / adenosine deaminase: pgeF.
6. Hypoxanthine => Xanthine. Hypoxanthine + NAD+ + H2O <=> Xanthine + NADH + H+ (R01768, EC 1.17.1.4). Catalysed by xanthine dehydrogenase small subunit: EYB58_07655; xanthine dehydrogenase large subunit: EYB58_07660.
7. Xanthine => Urate. Xanthine + NAD+ + H2O <=> Urate + NADH + H+ (R02103, EC 1.17.1.4). Catalysed by xanthine dehydrogenase small subunit: EYB58_07655; xanthine dehydrogenase large subunit: EYB58_07660.

[Adenine ribonucleotide biosynthesis, IMP => ADP,ATP (module M00049, complete in this genome)]
1. IMP => N6-(1,2-Dicarboxyethyl)-AMP. GTP + IMP + L-Aspartate <=> GDP + Orthophosphate + N6-(1,2-Dicarboxyethyl)-AMP (R01135, EC 6.3.4.4). Catalysed by adenylosuccinate synthase: EYB58_13560.
2. N6-(1,2-Dicarboxyethyl)-AMP => AMP. N6-(1,2-Dicarboxyethyl)-AMP <=> Fumarate + AMP (R01083, EC 4.3.2.2). Catalysed by adenylosuccinate lyase: EYB58_00920.
3. AMP <=> ADP. ATP + AMP <=> 2 ADP (R00127, EC 2.7.4.3). Catalysed by adenylate kinase: EYB58_20670.
4. ADP <=> ATP. ATP + NDP <=> ADP + Nucleoside triphosphate (R00331, EC 2.7.4.6). Catalysed by nucleoside-diphosphate kinase: EYB58_13295.

[Guanine ribonucleotide degradation, GMP => Urate (module M00959, complete in this genome)]
1. GMP => Guanosine. GMP + H2O <=> Guanosine + Orthophosphate (R01227, EC 3.1.3.5). Catalysed by 5'-nucleotidase: EYB58_10630; 5'/3'-nucleotidase: surE; 5'-nucleotidase / UDP-sugar diphosphatase: EYB58_01965.
2. Guanosine <=> Guanine. Guanosine + Orthophosphate <=> Guanine + alpha-D-Ribose 1-phosphate (R02147, EC 2.4.2.1). Catalysed by purine-nucleoside phosphorylase: EYB58_02400; purine-nucleoside/S-methyl-5'-thioadenosine phosphorylase / adenosine deaminase: pgeF.
3. Guanine => Xanthine. Guanine + H2O <=> Xanthine + Ammonia (R01676, EC 3.5.4.3). Catalysed by guanine deaminase: EYB58_07650.
4. Xanthine => Urate. Reaction R02103 (EYB58_07655, EYB58_07660), as in step 7 of module M00958.

[Deoxyribonucleotide biosynthesis, ADP/GDP/CDP/UDP => dATP/dGTP/dCTP/dUTP (module M00053, partly present)]
1. ADP => dADP. dADP + Thioredoxin disulfide + H2O <=> Thioredoxin + ADP (R02017, EC 1.17.4.1). Catalysed by ribonucleoside-diphosphate reductase alpha chain: EYB58_02030.
2. dADP <=> dATP. ATP + dADP <=> ADP + dATP (R01137, EC 2.7.4.6). Catalysed by nucleoside-diphosphate kinase: EYB58_13295.
3. New starting compound: GDP => dGDP. dGDP + Thioredoxin disulfide + H2O <=> GDP + Thioredoxin (R02019, EC 1.17.4.1). Catalysed by ribonucleoside-diphosphate reductase alpha chain: EYB58_02030.
4. dGDP <=> dGTP. ATP + dGDP <=> ADP + dGTP (R01857, EC 2.7.4.6). Catalysed by nucleoside-diphosphate kinase: EYB58_13295.
5. New starting compound: CDP => dCDP. dCDP + Thioredoxin disulfide + H2O <=> Thioredoxin + CDP (R02024, EC 1.17.4.1). Catalysed by ribonucleoside-diphosphate reductase alpha chain: EYB58_02030.
6. dCDP <=> dCTP. ATP + dCDP <=> ADP + dCTP (R02326, EC 2.7.4.6). Catalysed by nucleoside-diphosphate kinase: EYB58_13295.
7. New starting compound: UDP <=> dUDP. dUDP + Thioredoxin disulfide + H2O <=> Thioredoxin + UDP (R02018, EC 1.17.4.1). Catalysed by ribonucleoside-diphosphate reductase alpha chain: EYB58_02030.
8. dUDP <=> dUTP. ATP + dUDP <=> ADP + dUTP (R02331, EC 2.7.4.6). Catalysed by nucleoside-diphosphate kinase: EYB58_13295.

[Pyrimidine deoxyribonucleotide biosynthesis, UDP => dTTP (module M00938, partly present)]
1. UDP <=> dUDP. Reaction R02018 (EYB58_02030), as in step 7 of module M00053.
2. dUDP <=> dUTP. Reaction R02331 (EYB58_13295), as in step 8 of module M00053.
3. dUTP => dUMP. Reaction R02100.
4. dUMP => dTMP. dUMP + 5,10-Methylenetetrahydrofolate <=> Dihydrofolate + dTMP (R02101, EC 2.1.1.45). Catalysed by thymidylate synthase: thyA (EYB58_09580).
5. dTMP => dTDP. ATP + dTMP <=> ADP + dTDP (R02094, EC 2.7.4.9). Catalysed by dTMP kinase: tmk (EYB58_17890).
6. dTDP <=> dTTP. ATP + dTDP <=> ADP + dTTP (R02093, EC 2.7.4.6). Catalysed by nucleoside-diphosphate kinase: EYB58_13295.

[Further reactions]
Adenine <=> AMP. AMP + Diphosphate <=> Adenine + 5-Phospho-alpha-D-ribose 1-diphosphate (R00190, EC 2.4.2.7). Catalysed by adenine phosphoribosyltransferase: EYB58_19600.
Adenine => Hypoxanthine. Adenine + H2O <=> Hypoxanthine + Ammonia (R01244, EC 3.5.4.2). Catalysed by adenine deaminase: EYB58_16785.
Hypoxanthine => IMP. IMP + Diphosphate <=> Hypoxanthine + 5-Phospho-alpha-D-ribose 1-diphosphate (R01132, EC 2.4.2.8). Catalysed by hypoxanthine phosphoribosyltransferase: hpt (EYB58_06740).
dGTP => Deoxyguanosine. dGTP + H2O <=> Deoxyguanosine + Triphosphate (R01856, EC 3.1.5.1). Catalysed by dGTPase: EYB58_05090, EYB58_18005.
dGMP => Deoxyguanosine. dGMP + H2O <=> Deoxyguanosine + Orthophosphate (R01968, EC 3.1.3.5). Catalysed by 5'-nucleotidase: EYB58_10630; 5'/3'-nucleotidase: surE; 5'-nucleotidase / UDP-sugar diphosphatase: EYB58_01965.
Deoxyguanosine <=> Guanine. Deoxyguanosine + Orthophosphate <=> Guanine + 2-Deoxy-D-ribose 1-phosphate (R01969, EC 2.4.2.1). Catalysed by purine-nucleoside phosphorylase: EYB58_02400.
Guanine => GMP. GMP + Diphosphate <=> Guanine + 5-Phospho-alpha-D-ribose 1-diphosphate (R01229, EC 2.4.2.22, 2.4.2.8). Catalysed by hypoxanthine phosphoribosyltransferase: hpt; xanthine phosphoribosyltransferase: EYB58_12340.
dGMP <=> dGDP. ATP + dGMP <=> ADP + dGDP (R02090, EC 2.7.4.8). Catalysed by guanylate kinase: EYB58_01250.
Uracil => UMP. UMP + Diphosphate <=> Uracil + 5-Phospho-alpha-D-ribose 1-diphosphate (R00966, EC 2.4.2.9). Catalysed by uracil phosphoribosyltransferase: EYB58_02180; pyrimidine operon attenuation protein / uracil phosphoribosyltransferase: pyrR (EYB58_02770).
UMP => Uridine. UMP + H2O <=> Uridine + Orthophosphate (R00963, EC 3.1.3.5). Catalysed by 5'-nucleotidase: EYB58_10630; 5'/3'-nucleotidase: surE; 5'-nucleotidase / UDP-sugar diphosphatase: EYB58_01965.
CMP => Cytidine. CMP + H2O <=> Cytidine + Orthophosphate (R00511, EC 3.1.3.5). Catalysed by 5'-nucleotidase: EYB58_10630; 5'/3'-nucleotidase: surE; 5'-nucleotidase / UDP-sugar diphosphatase: EYB58_01965.
CMP <=> CDP. ATP + CMP <=> ADP + CDP (R00512, EC 2.7.4.25). Catalysed by CMP/dCMP kinase: EYB58_16630.
dCMP => dUMP. dCMP + H2O <=> dUMP + Ammonia (R01663, EC 3.5.4.12). Catalysed by dCMP deaminase: EYB58_13750.
dUMP => dUDP. ATP + dUMP <=> ADP + dUDP (R02098, EC 2.7.4.9). Catalysed by dTMP kinase: tmk.
dUMP => Deoxyuridine. dUMP + H2O <=> Deoxyuridine + Orthophosphate (R02102, EC 3.1.3.5). Catalysed by 5'-nucleotidase: EYB58_10630; 5'/3'-nucleotidase: surE; 5'-nucleotidase / UDP-sugar diphosphatase: EYB58_01965.
dCMP => Deoxycytidine. dCMP + H2O <=> Deoxycytidine + Orthophosphate (R01664, EC 3.1.3.5). Catalysed by 5'-nucleotidase: EYB58_10630; 5'/3'-nucleotidase: surE; 5'-nucleotidase / UDP-sugar diphosphatase: EYB58_01965.
dCMP <=> dCDP. ATP + dCMP <=> ADP + dCDP (R01665, EC 2.7.4.25). Catalysed by CMP/dCMP kinase: EYB58_16630.
dTMP => Thymidine. dTMP + H2O <=> Thymidine + Orthophosphate (R01569, EC 3.1.3.5). Catalysed by 5'-nucleotidase: EYB58_10630; 5'/3'-nucleotidase: surE; 5'-nucleotidase / UDP-sugar diphosphatase: EYB58_01965.
dTTP => dTMP. dTTP + H2O <=> dTMP + Diphosphate (R11323, EC 3.6.1.9, 3.6.1.-). Catalysed by nucleoside triphosphate diphosphatase: EYB58_09535; nucleoside triphosphate pyrophosphatase: maf (EYB58_16800).
Adenosine <=> Adenine. Adenosine + Orthophosphate <=> Adenine + alpha-D-Ribose 1-phosphate (R01561, EC 2.4.2.1). Catalysed by purine-nucleoside phosphorylase: EYB58_02400; purine-nucleoside/S-methyl-5'-thioadenosine phosphorylase / adenosine deaminase: pgeF.
Xanthine => Xanthosine 5'-phosphate. Xanthosine 5'-phosphate + Diphosphate <=> Xanthine + 5-Phospho-alpha-D-ribose 1-diphosphate (R02142, EC 2.4.2.22, 2.4.2.8). Catalysed by hypoxanthine phosphoribosyltransferase: hpt; xanthine phosphoribosyltransferase: EYB58_12340.
Xanthosine 5'-phosphate => Xanthosine. Xanthosine 5'-phosphate + H2O <=> Xanthosine + Orthophosphate (R02719, EC 3.1.3.5). Catalysed by 5'-nucleotidase: EYB58_10630; 5'/3'-nucleotidase: surE; 5'-nucleotidase / UDP-sugar diphosphatase: EYB58_01965.
Xanthosine <=> Xanthine. Xanthosine + Orthophosphate <=> Xanthine + alpha-D-Ribose 1-phosphate (R02297, EC 2.4.2.1). Catalysed by purine-nucleoside phosphorylase: EYB58_02400.
ATP => AMP. ATP + H2O <=> AMP + Diphosphate (R00087, EC 3.6.1.9). Catalysed by nucleoside triphosphate diphosphatase: EYB58_09535.
ATP => dATP. ATP + Formate <=> dATP + CO2 + H2O (R11634, EC 1.1.98.6). Catalysed by ribonucleoside-triphosphate reductase (formate): EYB58_05295.
GTP => GMP. GTP + H2O <=> GMP + Diphosphate (R00426, EC 3.6.1.9). Catalysed by nucleoside triphosphate diphosphatase: EYB58_09535.
GTP => dGTP. GTP + Formate <=> dGTP + CO2 + H2O (R11633, EC 1.1.98.6). Catalysed by ribonucleoside-triphosphate reductase (formate): EYB58_05295.
UTP => UMP. UTP + H2O <=> UMP + Diphosphate (R00662, EC 3.6.1.9, 3.6.1.-). Catalysed by nucleoside triphosphate diphosphatase: EYB58_09535; nucleoside triphosphate pyrophosphatase: maf.
UTP => dUTP. UTP + Formate <=> dUTP + CO2 + H2O (R11635, EC 1.1.98.6). Catalysed by ribonucleoside-triphosphate reductase (formate): EYB58_05295.
CTP => CMP. CTP + H2O <=> CMP + Diphosphate (R00515, EC 3.6.1.9, 3.6.1.-). Catalysed by nucleoside triphosphate diphosphatase: EYB58_09535; nucleoside triphosphate pyrophosphatase: maf.
CTP => dCTP. CTP + Formate <=> dCTP + CO2 + H2O (R11636, EC 1.1.98.6). Catalysed by ribonucleoside-triphosphate reductase (formate): EYB58_05295.
XTP => Xanthosine 5'-phosphate. XTP + H2O <=> Xanthosine 5'-phosphate + Diphosphate (R02720, EC 3.6.1.66). Catalysed by XTP/dITP diphosphohydrolase: EYB58_21230.
dIDP <=> dITP. ATP + dIDP <=> ADP + dITP (R03530, EC 2.7.4.6). Catalysed by nucleoside-diphosphate kinase: EYB58_13295.
dITP => 2'-Deoxyinosine 5'-phosphate. dITP + H2O <=> 2'-Deoxyinosine 5'-phosphate + Diphosphate (R03531, EC 3.6.1.66). Catalysed by XTP/dITP diphosphohydrolase: EYB58_21230.
2'-Deoxyinosine 5'-phosphate => Deoxyinosine. 2'-Deoxyinosine 5'-phosphate + H2O <=> Deoxyinosine + Orthophosphate (R12958, EC 3.1.3.5). Catalysed by 5'-nucleotidase: EYB58_10630; 5'/3'-nucleotidase: surE; 5'-nucleotidase / UDP-sugar diphosphatase: EYB58_01965.
Deoxyinosine <=> Hypoxanthine. Deoxyinosine + Orthophosphate <=> Hypoxanthine + 2-Deoxy-D-ribose 1-phosphate (R02748, EC 2.4.2.1). Catalysed by purine-nucleoside phosphorylase: EYB58_02400.
IDP <=> ITP. ATP + IDP <=> ADP + ITP (R00722, EC 2.7.4.6). Catalysed by nucleoside-diphosphate kinase: EYB58_13295.
dAMP <=> dADP. ATP + dAMP <=> ADP + dADP (R01547, EC 2.7.4.3). Catalysed by adenylate kinase: EYB58_20670.
dAMP => Deoxyadenosine. dAMP + H2O <=> Deoxyadenosine + Orthophosphate (R02088, EC 3.1.3.5). Catalysed by 5'-nucleotidase: EYB58_10630; 5'/3'-nucleotidase: surE; 5'-nucleotidase / UDP-sugar diphosphatase: EYB58_01965.
Deoxyadenosine <=> Adenine. Deoxyadenosine + Orthophosphate <=> Adenine + 2-Deoxy-D-ribose 1-phosphate (R02557, EC 2.4.2.1). Catalysed by purine-nucleoside phosphorylase: EYB58_02400.

[Modules complete in this genome]
Adenine ribonucleotide biosynthesis, IMP => ADP,ATP (M00049)
Guanine ribonucleotide biosynthesis, IMP => GDP,GTP (M00050)
Pyrimidine ribonucleotide biosynthesis, UMP => UDP/UTP,CDP/CTP (M00052)
Guanine ribonucleotide degradation, GMP => Urate (M00959)
Adenine ribonucleotide degradation, AMP => Urate (M00958)
